820.0 (lanl/friendlyNets): Reactions with no subsystem (part 1 of 2)
Organism: Bacteroides uniformis
257 reactions and 223 genes.

- fa6 + ATP + CoA => AMP + fa6coa + PPi in the cytosol. FACOAL160(ISO) (EC 6.2.1.3), encoded by WP_117589119.1 or WP_217291515.1 or WP_118274576.1 or WP_118696488.1 or QWU49_RS12080 [WP_005828046.1] or WP_016273549.1.
- Myristoyl-ACP + CoA <=> Myristoyl-CoA + ACP in the cytosol. [Acyl-carrier-protein] acetyltransferase, encoded by WP_120382100.1.
- Octodecanoyl-ACP + CoA + H+ <=> strcoa + ACP in the cytosol. stearyl-ACP:[acyl-carrier-protein] transferase (EC 2.3.1.3), encoded by WP_120382100.1 or WP_034523242.1.
- hexadecenoate + ATP + ACP => Hexadecenoyl-ACP + PPi + AMP + 2 H+ in the cytosol. acyl-[acyl-carrier-protein] synthetase  (n-C16:1) (EC 6.2.1.20), encoded by QWU49_RS03745 [WP_005830717.1] or WP_009126887.1 or QWU49_RS05585 [WP_004291965.1].
- ATP + ddca + ACP => PPi + AMP + H+ + Dodecanoyl-ACP in the cytosol. laurate-[acyl-carrier-protein] ligase (EC 6.2.1.20), encoded by QWU49_RS03745 [WP_005830717.1] or WP_009126887.1 or QWU49_RS05585 [WP_004291965.1].
- Glycerol-3-phosphate + Dodecanoyl-ACP => 1-dodecanoyl-sn-glycerol 3-phosphate + ACP in the cytosol. glycerol-3-phosphate acyltransferase (C12:0) (EC 2.3.1.15), encoded by QWU49_RS03745 [WP_005830717.1] or WP_009126887.1 or QWU49_RS05585 [WP_004291965.1].
- tetradecenoate + ATP + ACP => PPi + AMP + 2 H+ + Tetradecenoyl-ACP in the cytosol. acyl-[acyl-carrier-protein] synthetase  (n-C14:1) (EC 6.2.1.20), encoded by QWU49_RS03745 [WP_005830717.1] or WP_009126887.1 or QWU49_RS05585 [WP_004291965.1].
- Tetradecenoyl-ACP + 2 H+ + Glycerol-3-phosphate => 1-tetradec-7-enoyl-sn-glycerol 3-phosphate + ACP in the cytosol. glycerol-3-phosphate acyltransferase (C14:1) (EC 2.3.1.15), encoded by QWU49_RS03745 [WP_005830717.1] or WP_009126887.1 or QWU49_RS05585 [WP_004291965.1].
- 0.00280616 Heme + 0.0250106 Peptidoglycan polymer (n subunits) + 0.00280616 Siroheme + 0.0250106 core oligosaccharide lipid A + 0.00280616 Ca2+ + 0.0311453 Stearoylcardiolipin (B. subtilis) + 0.00280616 Calomide + 0.00280616 Tetrahydrofolate + 0.00280616 Ubiquinone-8 + 0.00280616 Fe2+ + 0.00280616 Menaquinone 8 + 0.00280616 Riboflavin + 0.00280616 NAD + 40.1102 ATP + 0.219088 L-Glutamate + 0.0908319 UTP + 0.00280616 FMN + 0.00280616 Spermidine + 0.00280616 CoA + 0.0311453 phosphatidylethanolamine dioctadecanoyl + 0.0311453 Phosphatidylglycerol dioctadecanoyl + 0.00280616 Sulfate + 0.427934 L-Alanine + DNA replication + 0.00280616 Mn2+ + 0.00280616 Zn2+ + 0.211073 L-Threonine + 0.00280616 10-Formyltetrahydrofolate + 0.00280616 Pyridoxal phosphate + 0.00280616 BIOT + 0.00280616 ACP + 0.246697 L-Arginine + 0.00280616 S-Adenosyl-L-methionine + 0.0157642 TTP + Protein biosynthesis + 0.135407 GTP + 0.375389 L-Leucine + 0.00280616 GSH + 0.00280616 Co2+ + 0.00280616 Cu2+ + 0.200831 L-Aspartate + 0.184355 L-Proline + 0.0841036 CTP + 0.00280616 2-Demethylmenaquinone 8 + 0.241799 L-Isoleucine + 0.219088 L-Glutamine + 0.00280616 NADP + 0.00280616 5-Methyltetrahydrofolate + 0.50987 Glycine + 0.154519 L-Phenylalanine + RNA transcription + 0.00280616 Putrescine + 0.0162769 dCTP + 0.200831 L-Asparagine + 0.127801 L-Methionine + 0.00280616 UDP-N-acetylglucosamine + 0.0157642 dATP + 0.00280616 Cl- + 0.352233 L-Valine + 0.0250106 Bactoprenyl diphosphate + 0.120677 L-Tyrosine + 0.0472019 L-Tryptophan + 0.0162769 dGTP + 0.00280616 fe3 + 0.0761465 L-Cysteine + 0.00280616 TPP + 0.0792636 L-Histidine + 35.5403 H2O + 0.00280616 FAD + 0.179456 L-Serine + 0.00280616 K+ + 0.285438 L-Lysine + 0.00280616 Mg => Biomass + 0.0250106 Peptidoglycan polymer (n-1 subunits) + 0.00280616 apo-ACP + 40 ADP + 40 H+ + 0.4846 PPi + 39.9972 Phosphate + 0.00280616 Dimethylbenzimidazole + 0.00280616 Cobinamide in the cytosol. biomass, no gene assigned.
- Undecaprenyl-diphospho-N-acetylmuramoyl--N-acetylglucosamine-L-ala-D-glu-meso-2-6-diaminopimeloyl-D-ala-D-ala + Peptidoglycan polymer (n-1 subunits) => Bactoprenyl diphosphate + Peptidoglycan polymer (n subunits) in the cytosol. Peptidoglycan subunit synthesis, no gene assigned.
- => DNA replication in the cytosol. DNA replication, encoded by (WP_138298364.1 and WP_061411268.1 and (WP_005868746.1 or WP_005835970.1) and dnaE [WP_005824197.1] and gyrB [WP_005830422.1] and WP_217291553.1 and WP_005837183.1 and WP_264379166.1 and dnaN [WP_005831387.1] and WP_117689258.1 and WP_008662950.1) or WP_004303543.1 or dnaG [WP_005829986.1].
- Diisohexadecanoylphosphatidylglycerophosphate + H2O => Diisohexadecanoylphosphatidylglycerol + Phosphate + H+ in the cytosol. isohexadecanoyl-Phosphatidylglycerophosphate phosphohydrolase (EC 3.1.3.27), encoded by QWU49_RS11095 [WP_005826764.1].
- gly-asp-L + H2O <=> Glycine + L-Aspartate in the cytosol. aminopeptidase (EC 3.4.13.18), encoded by map [WP_005825687.1] or map [WP_005828329.1].
- Gly-Phe + H2O <=> L-Phenylalanine + Glycine in the cytosol. Gly-Phe aminopeptidase (EC 3.4.11.2), encoded by map [WP_005825687.1] or map [WP_005828329.1].
- L-alanylglycine + H2O <=> L-Alanine + Glycine in the cytosol. aminopeptidase (EC 3.4.13.18), encoded by map [WP_005825687.1] or map [WP_005828329.1].
- Gly-Tyr + H2O <=> L-Tyrosine + Glycine in the cytosol. Gly-Try aminopeptidase (EC 3.4.11.2), encoded by map [WP_005825687.1] or map [WP_005828329.1].
- Gly-Gln + H2O <=> Glycine + L-Glutamine in the cytosol. aminopeptidase (EC 3.4.13.18), encoded by map [WP_005825687.1] or map [WP_005828329.1].
- Gly-Cys + H2O <=> Glycine + L-Cysteine in the cytosol. Gly-Cys aminopeptidase (EC 3.4.11.2), encoded by map [WP_005825687.1] or map [WP_005828329.1].
- gly-glu-L + H2O <=> L-Glutamate + Glycine in the cytosol. methionyl aminopeptidase, encoded by map [WP_005825687.1] or map [WP_005828329.1].
- 10-Formyltetrahydrofolate + ATP + L-Glutamate => 10-Formyl-THF-L-glutamate + ADP + Phosphate + H+ in the cytosol. 10-Formyltetrahydrofolate:L-glutamate ligase (ADP-forming) (EC 6.3.2.12, 6.3.2.17), encoded by WP_035448828.1 and WP_035448828.1.
- ala-L-glu-L + H2O <=> L-Glutamate + L-Alanine in the cytosol. methionyl aminopeptidase, encoded by map [WP_005825687.1] or map [WP_005828329.1].
- ala-L-Thr-L + H2O <=> L-Threonine + L-Alanine in the cytosol. methionyl aminopeptidase, encoded by map [WP_005825687.1] or map [WP_005828329.1].
- Ala-Gln + H2O <=> L-Alanine + L-Glutamine in the cytosol. aminopeptidase (EC 3.4.13.18), encoded by map [WP_005825687.1] or map [WP_005828329.1].
- ala-L-asp-L + H2O <=> L-Alanine + L-Aspartate in the cytosol. aminopeptidase (EC 3.4.13.18), encoded by map [WP_005825687.1] or map [WP_005828329.1].
- Ala-His + H2O <=> L-Alanine + L-Histidine in the cytosol. aminopeptidase (EC 3.4.13.18), encoded by map [WP_005825687.1] or map [WP_005828329.1].
- met-L-ala-L + H2O + H+ <=> L-Alanine + L-Methionine in the cytosol. methionyl aminopeptidase, encoded by map [WP_005825687.1] or map [WP_005828329.1].
- ATP + L-Alanine + UDP-MurNAc => H2O + ADP + Phosphate + UDP-N-acetylmuramoyl-L-alanine in the cytosol. UDP-N-acetylmuramate-alanine ligase, no gene assigned.
- H2O + L-Methionine + trdox <=> L-Methionine (R)-S-oxide + trdrd in the cytosol. L-methionine:thioredoxin-disulfide S-oxidoreductase [L-methionine (R)-S-oxide-forming] (EC 1.8.4.14), encoded by WP_005835425.1.
- H2S2O3 + O-Acetyl-L-serine + trdrd => Sulfite + Acetate + H+ + L-Cysteine + trdox in the cytosol. O3-acetyl-L-serine:thiosulfate 2-amino-2-carboxyethyltransferase (reducing, L-cysteine-forming) (EC 2.5.1.47, 2.5.1.49), encoded by WP_217291333.1 or WP_035449638.1.
- Peptide-L-methionine + H2O + trdox <=> Peptide-L-methionine (R)-S-oxide + trdrd in the cytosol. peptide-methionine:thioredoxin-disulfide S-oxidoreductase (EC 1.8.4.12), encoded by WP_034522775.1.
- H2O2 + trdrd => 2 H2O + trdox in the cytosol. hydrogen peroxide reductase (thioredoxin) (EC 1.11.1.-), encoded by bcp [WP_005831763.1].
- Gly-Met + H2O <=> Glycine + L-Methionine in the cytosol. aminopeptidase (EC 3.4.13.18), encoded by map [WP_005825687.1] or map [WP_005828329.1].
- Gly-Leu + H2O <=> Glycine + L-Leucine in the cytosol. Gly-Leu aminopeptidase (EC 3.4.11.2), encoded by map [WP_005825687.1] or map [WP_005828329.1].
- gly-asn-L + H2O <=> Glycine + L-Asparagine in the cytosol. methionyl aminopeptidase, encoded by map [WP_005825687.1] or map [WP_005828329.1].
- GTP + Sulfate + H2O + ATP => GDP + APS + Phosphate + PPi + H+ in the cytosol. Sulfate adenyltransferase, encoded by WP_118274955.1 and cysD [WP_005826557.1].
- 1-tetradecanoyl-sn-glycerol 3-phosphate + H+ + Myristoyl-ACP => 1,2-ditetradecanoyl-sn-glycerol 3-phosphate + ACP in the cytosol. 1-tetradecanoyl-sn-glycerol 3-phosphate O-acyltransferase (n-C14:0) (EC 2.3.1.51), encoded by QWU49_RS11225 [WP_005826706.1].
- CTP + 1,2-ditetradecanoyl-sn-glycerol 3-phosphate => PPi + H+ + CDP-1,2-ditetradecanoylglycerol in the cytosol. CDP-diacylglycerol synthetase (n-C14:0) (EC 2.7.7.41), encoded by WP_118274409.1.
- CDP-1,2-ditetradecanoylglycerol + L-Serine => phosphatidylserine ditetradecanoyl + CMP + 2 H+ in the cytosol. Phosphatidylserine syntase (n-C14:0) (EC 2.7.8.8), encoded by pssA [WP_005835110.1].
- 2 H+ + phosphatidylserine ditetradecanoyl => phosphatidylethanolamine ditetradecanoyl + CO2 in the cytosol. Phosphatidylserine decarboxylase (n-C14:0) (EC 4.1.1.65), encoded by QWU49_RS07665 [WP_005824199.1].
- LACT + H2O <=> Galactose + D-Glucose in the cytosol. Lactose galactohydrolase (EC 3.2.1.108, 3.2.1.23), encoded by WP_005834634.1 or WP_118273906.1 or WP_118273970.1 or WP_151853257.1 or QWU49_RS05465 [WP_005826042.1] or WP_217291379.1 or WP_118274564.1 or WP_264379222.1 or WP_217291179.1 or WP_264379219.1 or WP_264379031.1 or WP_055288508.1 or WP_217291383.1 or WP_264379016.1 or WP_022400577.1 or WP_118274261.1 or WP_005940338.1 or WP_044467978.1 or WP_196072600.1 or WP_264379032.1 or WP_118274570.1 or WP_022401547.1 or WP_035447718.1 or WP_117689298.1 or WP_118274240.1 or WP_044467710.1 or WP_264379028.1.
- Maltopentaose + H2O <=> Maltotetraose + D-Glucose in the cytosol. Maltodextrin glucosidase (maltopentaose), encoded by WP_264379155.1.
- H2O + Maltohexaose <=> D-Glucose + Maltopentaose in the cytosol. Maltodextrin glucosidase (maltohexaose), encoded by WP_264379155.1.
- D-Glucose <=> D-Fructose in the cytosol. D-glucose aldose-ketose-isomerase (EC 5.3.1.5), encoded by xylA [WP_005825539.1].
- D-Fructose + ATP => ADP + H+ + D-fructose-6-phosphate in the cytosol. ATP:D-fructose 6-phosphotransferase (EC 2.7.1.1, 2.7.1.4), encoded by WP_005835617.1 or WP_057087341.1.
- D-mannose-6-phosphate <=> D-fructose-6-phosphate in the cytosol. D-mannose-6-phosphate aldose-ketose-isomerase (EC 5.3.1.8), encoded by WP_005836045.1.
- D-glucose-6-phosphate <=> D-fructose-6-phosphate in the cytosol. D-glucose-6-phosphate aldose-ketose-isomerase (EC 5.3.1.9), encoded by QWU49_RS19025 [WP_005827213.1].
- Maltose + Maltohexaose <=> Maltoheptaose + D-Glucose in the cytosol. Amylomaltase (maltohexaose) (EC 2.4.1.25), encoded by WP_264379050.1.
- Phosphate + Maltopentaose <=> Glucose-1-phosphate + Maltotetraose in the cytosol. Maltodextrin phosphorylase (maltopentaose), encoded by QWU49_RS16165 [WP_005827401.1].
- Glycogen + Phosphate <=> glycogen(n-1) + Glucose-1-phosphate in the cytosol. 1,4-alpha-glucan-branching enzyme, encoded by QWU49_RS16165 [WP_005827401.1].
- Phosphate + Maltohexaose <=> Glucose-1-phosphate + Maltopentaose in the cytosol. Maltodextrin phosphorylase (maltohexaose), encoded by QWU49_RS16165 [WP_005827401.1].
- 1,2-Diacyl-sn-glycerol ditetradec-7-enoyl + ATP => 1,2-ditetradec-7-enoyl-sn-glycerol 3-phosphate + ADP in the cytosol. diacylglycerol kinase (n-C14:1) (EC 2.7.1.107), encoded by QWU49_RS15520 [WP_005827712.1].
- CTP + 1,2-ditetradec-7-enoyl-sn-glycerol 3-phosphate => CDP-1,2-ditetradec-7-enoylglycerol + PPi + H+ in the cytosol. CDP-diacylglycerol synthetase (n-C14:1) (EC 2.7.7.41), encoded by WP_118274409.1.
- L-Serine + CDP-1,2-ditetradec-7-enoylglycerol => CMP + 2 H+ + phosphatidylserine ditetradec-7-enoyl in the cytosol. Phosphatidylserine syntase (n-C14:1) (EC 2.7.8.8), encoded by pssA [WP_005835110.1].
- phosphatidylserine ditetradec-7-enoyl + 2 H+ => phosphatidylethanolamine ditetradec-7-enoyl + CO2 in the cytosol. Phosphatidylserine decarboxylase (n-C14:1) (EC 4.1.1.65), encoded by QWU49_RS07665 [WP_005824199.1].
- 1,2-Dianteisoheptadecanoyl-sn-glycerol + ATP <=> 1,2-dianteisoheptadecanoyl-sn-glycerol 3-phosphate + ADP in the cytosol. anteisoheptadecanoyl-Diacylglycerol kinase (EC 2.7.1.107), encoded by QWU49_RS15520 [WP_005827712.1].
- CTP + 1,2-dianteisoheptadecanoyl-sn-glycerol 3-phosphate => PPi + H+ + CDP-1,2-dianteisoheptadecanoylglycerol in the cytosol. anteisoheptadecanoyl-phosphatidate cytidylyltransferase (EC 2.7.7.41), encoded by WP_118274409.1.
- CDP-1,2-dianteisoheptadecanoylglycerol + L-Serine => Dianteisoheptadecanoylphosphatidylserine + CMP + 2 H+ in the cytosol. anteisoheptadecanoyl-CDPdiacylglycerol-serine O-phosphatidyltransferase (EC 2.7.8.8), encoded by pssA [WP_005835110.1].
- 2 H+ + Dianteisoheptadecanoylphosphatidylserine => Dianteisoheptadecanoylphosphatidylethanolamine + CO2 in the cytosol. anteisoheptadecanoyl-phosphatidylserine decarboxylase (EC 4.1.1.65), encoded by QWU49_RS07665 [WP_005824199.1].
- 6-methyl-trans-oct-2-enoyl-ACP + NADH + H+ => 6-methyl-octanoyl-ACP + NAD in the cytosol. 6-methyl-trans-oct-2-enoyl-ACP:NAD+ oxidoreductase (A-specific) (EC 1.3.1.0), encoded by WP_005835244.1.
- Glycerophosphoglycerol + H2O => Glycerol-3-phosphate + Glycerol + H+ in the cytosol. Glycerophosphodiester phosphodiesterase (Glycerophosphoglycerol) (EC 3.1.4.46), encoded by WP_057281467.1 or WP_005837303.1.
- Glycerophosphoserine + H2O <=> L-Serine + H+ + Glycerol-3-phosphate in the cytosol. Glycerophosphodiester phosphodiesterase (Glycerophosphoserine) (EC 3.1.4.46), encoded by WP_057281467.1 or WP_005837303.1.
- CDP-1,2-diisohexadecanoylglycerol + L-Serine => Diisohexadecanoylphosphatidylserine + CMP + 2 H+ in the cytosol. isohexadecanoyl-CDPdiacylglycerol-serine O-phosphatidyltransferase (EC 2.7.8.8), encoded by pssA [WP_005835110.1].
- 2 H+ + Diisohexadecanoylphosphatidylserine => Diisohexadecanoylphosphatidylethanolamine + CO2 in the cytosol. isohexadecanoyl-phosphatidylserine decarboxylase (EC 4.1.1.65), encoded by QWU49_RS07665 [WP_005824199.1].
- CDP-1,2-diisotetradecanoylglycerol + L-Serine => Diisotetradecanoylphosphatidylserine + CMP + 2 H+ in the cytosol. isotetradecanoyl-CDPdiacylglycerol-serine O-phosphatidyltransferase (EC 2.7.8.8), encoded by pssA [WP_005835110.1].
- 2 H+ + Diisotetradecanoylphosphatidylserine => Diisotetradecanoylphosphatidylethanolamine + CO2 in the cytosol. isotetradecanoyl-phosphatidylserine decarboxylase (EC 4.1.1.65), encoded by QWU49_RS07665 [WP_005824199.1].
- CDP-1,2-dihexadec-9-enoylglycerol + L-Serine => phosphatidylserine dihexadec-9-enoyl + CMP + 2 H+ in the cytosol. Phosphatidylserine syntase (n-C16:1) (EC 2.7.8.8), encoded by pssA [WP_005835110.1].
- 2 H+ + phosphatidylserine dihexadec-9-enoyl => phosphatidylethanolamine dihexadec-9enoyl + CO2 in the cytosol. Phosphatidylserine decarboxylase (n-C16:1) (EC 4.1.1.65), encoded by QWU49_RS07665 [WP_005824199.1].
- CDP-1,2-dianteisopentadecanoylglycerol + L-Serine => Dianteisopentadecanoylphosphatidylserine + CMP + 2 H+ in the cytosol. anteisopentadecanoyl-CDPdiacylglycerol-serine O-phosphatidyltransferase (EC 2.7.8.8), encoded by pssA [WP_005835110.1].
- 2 H+ + Dianteisopentadecanoylphosphatidylserine => Dianteisopentadecanoylphosphatidylethanolamine + CO2 in the cytosol. anteisopentadecanoyl-phosphatidylserine decarboxylase (EC 4.1.1.65), encoded by QWU49_RS07665 [WP_005824199.1].
- L-Serine + CDP-1,2-dioctadecanoylglycerol => CMP + 2 H+ + phosphatidylserine dioctadecanoyl in the cytosol. Phosphatidylserine syntase (n-C18:0) (EC 2.7.8.8), encoded by pssA [WP_005835110.1].
- phosphatidylserine dioctadecanoyl + 2 H+ => phosphatidylethanolamine dioctadecanoyl + CO2 in the cytosol. Phosphatidylserine decarboxylase (n-C18:0) (EC 4.1.1.65), encoded by QWU49_RS07665 [WP_005824199.1].
- L-Serine + CDP-1,2-didodecanoylglycerol => CMP + 2 H+ + phosphatidylserine didodecanoyl in the cytosol. Phosphatidylserine syntase (n-C12:0) (EC 2.7.8.8), encoded by pssA [WP_005835110.1].
- phosphatidylserine didodecanoyl + 2 H+ => phosphatidylethanolamine didodecanoyl + CO2 in the cytosol. Phosphatidylserine decarboxylase (n-C12:0) (EC 4.1.1.65), encoded by QWU49_RS07665 [WP_005824199.1].
- CDP-1,2-diisopentadecanoylglycerol + L-Serine => CMP + 2 H+ + Diisopentadecanoylphosphatidylserine in the cytosol. isopentadecanoyl-CDPdiacylglycerol-serine O-phosphatidyltransferase (EC 2.7.8.8), encoded by pssA [WP_005835110.1].
- Diisopentadecanoylphosphatidylserine + 2 H+ => Diisopentadecanoylphosphatidylethanolamine + CO2 in the cytosol. isopentadecanoyl-phosphatidylserine decarboxylase (EC 4.1.1.65), encoded by QWU49_RS07665 [WP_005824199.1].
- CDP-1,2-diisoheptadecanoylglycerol + L-Serine => Diisoheptadecanoylphosphatidylserine + CMP + 2 H+ in the cytosol. isoheptadecanoyl-CDPdiacylglycerol-serine O-phosphatidyltransferase (EC 2.7.8.8), encoded by pssA [WP_005835110.1].
- 2 H+ + Diisoheptadecanoylphosphatidylserine => Diisoheptadecanoylphosphatidylethanolamine + CO2 in the cytosol. isoheptadecanoyl-phosphatidylserine decarboxylase (EC 4.1.1.65), encoded by QWU49_RS07665 [WP_005824199.1].
- L-Serine + CDP-1,2-dioctadec-11-enoylglycerol => phosphatidylserine dioctadec-11-enoyl + CMP + 2 H+ in the cytosol. Phosphatidylserine syntase (n-C18:1) (EC 2.7.8.8), encoded by pssA [WP_005835110.1].
- 2 H+ + phosphatidylserine dioctadec-11-enoyl => phosphatidylethanolamine dioctadec-11-enoyl + CO2 in the cytosol. Phosphatidylserine decarboxylase (n-C18:1) (EC 4.1.1.65), encoded by QWU49_RS07665 [WP_005824199.1].
- L-Serine + CDP-1,2-dihexadecanoylglycerol => CMP + 2 H+ + phosphatidylserine dihexadecanoyl in the cytosol. Phosphatidylserine syntase (n-C16:0) (EC 2.7.8.8), encoded by pssA [WP_005835110.1].
- phosphatidylserine dihexadecanoyl + 2 H+ => phosphatidylethanolamine dihexadecanoyl + CO2 in the cytosol. Phosphatidylserine decarboxylase (n-C16:0) (EC 4.1.1.65), encoded by QWU49_RS07665 [WP_005824199.1].
- Palmitoyl-ACP + 2 H+ + Glycerol-3-phosphate => 1-hexadecanoyl-sn-glycerol 3-phosphate + ACP in the cytosol. glycerol-3-phosphate acyltransferase (C16:0) (EC 2.3.1.15), encoded by QWU49_RS03745 [WP_005830717.1] or WP_009126887.1 or QWU49_RS05585 [WP_004291965.1].
- Glycerol-3-phosphate + CDP-1,2-dioctadecanoylglycerol => CMP + Phosphatidylglycerophosphate dioctadecanoyl in the cytosol. Phosphatidylglycerol synthase (n-C18:0) (EC 2.7.8.5), no gene assigned.
- Phosphatidylglycerophosphate dioctadecanoyl + H2O => Phosphatidylglycerol dioctadecanoyl + Phosphate + H+ in the cytosol. phosphatidylglycerol phosphate phosphatase (n-C18:0) (EC 3.1.3.27), encoded by QWU49_RS11095 [WP_005826764.1].
- 2 Phosphatidylglycerol dioctadecanoyl => Glycerol + Stearoylcardiolipin (B. subtilis) in the cytosol. stearoyl-cardiolipin synthase, no gene assigned.
- Menaquinone 8 + NADH + H+ => Menaquinol 8 + NAD in the cytosol. NADH dehydrogenase (menaquinone-8 & 0 protons) (EC 1.6.5.3), encoded by WP_008664590.1 or WP_264379237.1.
- 12-methyl-trans-tetra-dec-2-enoyl-ACP + NADH + H+ => 12-methyl-tetra-decanoyl-ACP + NAD in the cytosol. 12-methyl-trans-tetra-dec-2-enoyl-ACP:NAD+ oxidoreductase (A-specific) (EC 1.3.1.0), encoded by WP_005835244.1.
- Acetyl-CoA + Spermidine => N8-Acetylspermidine + CoA + H+ in the cytosol. Spermidine acetyltransferase (N8) (EC 2.3.1.57), encoded by WP_057256007.1.
- 13-methyl-3-oxo-tetra-decanoyl-ACP + NADPH + H+ <=> 13-methyl-3-hydroxy-tetra-decanoyl-ACP + NADP in the cytosol. 13-methyl-3-oxo-tetra-decanoyl-ACP:NADP+ oxidoreductase (EC 1.1.1.0), encoded by WP_057089495.1.
- Selenomethionine + H2O + ATP => Se-Adenosylselenomethionine + Phosphate + PPi + H+ in the cytosol. ATP:L-selenomethione S-adenosyltransferase (EC 2.5.1.6), encoded by WP_118274275.1.
- 8-methyl-3-oxo-nonanoyl-ACP + NADPH + H+ <=> 8-methyl-3-hydroxy-nonanoyl-ACP + NADP in the cytosol. 8-methyl-3-oxo-nonanoyl-ACP:NADP+ oxidoreductase (EC 1.1.1.0), encoded by WP_057089495.1.
- TTP + NAD => dTDP + NADP + H+ in the cytosol. NAD kinase (dTTP) (EC 2.7.1.23), encoded by WP_009037868.1.
- Palmitoyllipoteichoic acid (n=24), linked, unsubstituted + 24 UDP-N-acetylglucosamine <=> Palmitoyllipoteichoic acid (n=24), linked, N-acetyl-D-glucosamine + 24 UDP in the cytosol. palmitoyl-lipoteichoic acid synthesis (n=24), linked, N-acetylglucosamine substituted (EC 2.7.8.-), encoded by WP_005836636.1 or WP_057089445.1 or WP_008663535.1.
- gly-pro-L + H2O => L-Proline + Glycine in the cytosol. methionyl aminopeptidase, encoded by map [WP_005825687.1] or map [WP_005828329.1].
- Phosphatidylglycerophosphate dihexadec-9-enoyl + H2O => Phosphatidylglycerol dihexadec-9-enoyl + Phosphate + H+ in the cytosol. phosphatidylglycerol phosphate phosphatase (n-C16:1) (EC 3.1.3.27), encoded by QWU49_RS11095 [WP_005826764.1].
- fa4 + ATP + CoA => fa4coa + PPi + AMP in the cytosol. FACOAL150(anteiso) (EC 6.2.1.3), encoded by WP_117589119.1 or WP_217291515.1 or WP_118274576.1 or WP_118696488.1 or QWU49_RS12080 [WP_005828046.1] or WP_016273549.1.
- N-Acetyl-D-glucosamine(anhydrous)N-Acetylmuramyl-tetrapeptide + H2O <=> N-Acetyl-D-glucosamine + 1,6-anhydrous-N-Acetylmuramyl-tetrapeptide in the cytosol. N-Acetyl-D-glucosamine(anhydrous)N-Acetylmuramyl-tetrapeptide beta -1,4-N-acetylglucosaminidase, encoded by WP_259008124.1.
- H2O + 1,6-anhydrous-N-Acetylmuramyl-tetrapeptide <=> L-alanine-D-glutamate-meso-2,6-diaminoheptanedioate-D-alanine + 1,6-anhydrous-N-Acetylmuramate in the cytosol. anhydrous-N-Acetylmuramyl-tetrapeptide amidase, encoded by QWU49_RS19135 [WP_005827280.1] or QWU49_RS16035 [WP_005827473.1] or WP_264379239.1 or QWU49_RS04525 [WP_005825313.1].
- H2O + N-Acetyl-D-glucosamine(anhydrous)N-Acetylmuramyl-tetrapeptide <=> L-alanine-D-glutamate-meso-2,6-diaminoheptanedioate-D-alanine + N-Acetyl-D-glucosamine(anhydrous)N-Acetylmuramic acid in the cytosol. N-Acetyl-D-glucosamine(anhydrous)N-Acetylmuramyl-tetrapeptide amidase, encoded by QWU49_RS19135 [WP_005827280.1] or QWU49_RS16035 [WP_005827473.1] or WP_264379239.1 or QWU49_RS04525 [WP_005825313.1].
- N-Acetyl-D-glucosamine(anhydrous)N-Acetylmuramyl-tripeptide + H2O <=> L-alanine-D-glutamate-meso-2,6-diaminoheptanedioate + N-Acetyl-D-glucosamine(anhydrous)N-Acetylmuramic acid in the cytosol. N-Acetyl-D-glucosamine(anhydrous)N-Acetylmuramyl-tripeptide amidase, encoded by QWU49_RS19135 [WP_005827280.1] or QWU49_RS16035 [WP_005827473.1] or WP_264379239.1 or QWU49_RS04525 [WP_005825313.1].
- 1,6-anhydrous-N-Acetylmuramyl-tripeptide + H2O <=> L-alanine-D-glutamate-meso-2,6-diaminoheptanedioate + 1,6-anhydrous-N-Acetylmuramate in the cytosol. anhydrous-N-Acetylmuramyl-tripeptide amidase, encoded by QWU49_RS19135 [WP_005827280.1] or QWU49_RS16035 [WP_005827473.1] or WP_264379239.1 or QWU49_RS04525 [WP_005825313.1].
- 1,6-anhydrous-N-Acetylmuramate + H2O + ATP => MurNAc 6-phosphate + ADP in the cytosol. 1,6-anhydrous-N-Acetylmuramate kinase, encoded by WP_005833148.1.
- 1,2-Diisopentadecanoyl-sn-glycerol + ATP <=> 1,2-diisopentadecanoyl-sn-glycerol 3-phosphate + ADP in the cytosol. isopentadecanoyl-Diacylglycerol kinase (EC 2.7.1.107), encoded by QWU49_RS15520 [WP_005827712.1].
- CTP + 1,2-diisopentadecanoyl-sn-glycerol 3-phosphate => PPi + H+ + CDP-1,2-diisopentadecanoylglycerol in the cytosol. isopentadecanoyl-phosphatidate cytidylyltransferase (EC 2.7.7.41), encoded by WP_118274409.1.
- Anteisopentadecanoyllipoteichoic acid (n=24), linked, unsubstituted + 24 UDP-N-acetylglucosamine <=> Anteisopentadecanoyllipoteichoic acid (n=24), linked, N-acetyl-D-glucosamine + 24 UDP in the cytosol. anteisopentadecanoyl-lipoteichoic acid synthesis (n=24), linked, N-acetylglucosamine substituted (EC 2.7.8.-), encoded by WP_005836636.1 or WP_057089445.1 or WP_008663535.1.
- 8-methyl-trans-dec-2-enoyl-ACP + NADH + H+ => 8-methyl-decanoyl-ACP + NAD in the cytosol. 8-methyl-trans-dec-2-enoyl-ACP:NAD+ oxidoreductase (A-specific) (EC 1.3.1.0), encoded by WP_005835244.1.
- 1,2-Diacyl-sn-glycerol dioctadec-11-enoyl + ATP <=> 1,2-dioctadec-11-enoyl-sn-glycerol 3-phosphate + ADP in the cytosol. diacylglycerol kinase (n-C18:1) (EC 2.7.1.107), encoded by QWU49_RS15520 [WP_005827712.1].
- CTP + 1,2-dioctadec-11-enoyl-sn-glycerol 3-phosphate => CDP-1,2-dioctadec-11-enoylglycerol + PPi + H+ in the cytosol. CDP-diacylglycerol synthetase (n-C18:1) (EC 2.7.7.41), encoded by WP_118274409.1.
- 1,2-Diacyl-sn-glycerol dihexadecanoyl + ATP => 1,2-dihexadecanoyl-sn-glycerol 3-phosphate + ADP in the cytosol. diacylglycerol kinase (n-C16:0) (EC 2.7.1.107), encoded by QWU49_RS15520 [WP_005827712.1].
- CTP + 1,2-dihexadecanoyl-sn-glycerol 3-phosphate => CDP-1,2-dihexadecanoylglycerol + PPi + H+ in the cytosol. CDP-diacylglycerol synthetase (n-C16:0) (EC 2.7.7.41), encoded by WP_118274409.1.
- 14-methyl-trans-pentadec-2-enoyl-ACP + NADH + H+ => 14-methyl-pentadecanoyl-ACP + NAD in the cytosol. 14-methyl-trans-pentadec-2-enoyl-ACP:NAD+ oxidoreductase (A-specific) (EC 1.3.1.0), encoded by WP_005835244.1.
- 4-methyl-3-oxo-pentanoyl-ACP + NADPH + H+ <=> 4-methyl-3-hydroxy-pentanoyl-ACP + NADP in the cytosol. 4-methyl-3-oxo-pentanoyl-ACP:NADP+ oxidoreductase (EC 1.1.1.0), encoded by WP_057089495.1.
- 13-methyl-trans-tetra-dec-2-enoyl-ACP + NADH + H+ => 13-methyl-tetra-decanoyl-ACP + NAD in the cytosol. 13-methyl-trans-tetra-dec-2-enoyl-ACP:NAD+ oxidoreductase (A-specific) (EC 1.3.1.0), encoded by WP_005835244.1.
- 10-methyl-3-oxo-undecanoyl-ACP + NADPH + H+ <=> 10-methyl-3-hydroxy-undecanoyl-ACP + NADP in the cytosol. 10-methyl-3-oxo-undecanoyl-ACP:NADP+ oxidoreductase (EC 1.1.1.0), encoded by WP_057089495.1.
- 5-methyl-3-oxo-hexanoyl-ACP + NADPH + H+ <=> NADP + 5-methyl-3-hydroxy-hexanoyl-ACP in the cytosol. 5-methyl-3-oxo-hexanoyl-ACP:NADP+ oxidoreductase (EC 1.1.1.0), encoded by WP_057089495.1.
- 5-methyl-3-hydroxy-hexanoyl-ACP <=> 5-methyl-trans-hex-2-enoyl-ACP + H2O in the cytosol. 5-methyl-3-hydroxy-hexanoyl-ACP hydro-lyase (EC 4.2.1.0), encoded by QWU49_RS08700 [WP_005823709.1].
- NADH + H+ + 5-methyl-trans-hex-2-enoyl-ACP => 5-methyl-hexanoyl-ACP + NAD in the cytosol. 5-methyl-trans-hex-2-enoyl-ACP:NAD+ oxidoreductase (A-specific) (EC 1.3.1.0), encoded by WP_005835244.1.
- Undecaprenyl-diphospho-N-acetylmuramoyl-(N-acetylglucosamine)-L-alanyl-D-glutamyl-L-lysyl-D-alanyl-D-alanine + ATP + NH3 => Undecaprenyl-diphospho-N-acetylmuramoyl-(N-acetylglucosamine)-L-alanyl-D-glutaminyl-L-lysyl-D-alanyl-D-alanine + ADP + Phosphate + H+ in the cytosol. Undecaprenyl-diphospho-N-acetylmuramoyl-(N-acetylglucosamine)- (EC 6.3.1.2), encoded by WP_005832480.1.
- Inositol 1-phosphate <=> D-glucose-6-phosphate in the cytosol. myo-Inositol-1-phosphate synthase, encoded by QWU49_RS11090 [WP_034525517.1].
- 10-methyl-trans-undec-2-enoyl-ACP + NADH + H+ => 10-methyl-undecanoyl-ACP + NAD in the cytosol. 10-methyl-trans-undec-2-enoyl-ACP:NAD+ oxidoreductase (A-specific) (EC 1.3.1.0), encoded by WP_005835244.1.
- 6-methyl-trans-hept-2-enoyl-ACP + NADH + H+ => 6-methyl-heptanoyl-ACP + NAD in the cytosol. 6-methyl-trans-hept-2-enoyl-ACP:NAD+ oxidoreductase (A-specific) (EC 1.3.1.0), encoded by WP_005835244.1.
- H+ + dATP + GMP <=> GDP + dADP in the cytosol. guanylate kinase (GMP:dATP), encoded by gmk [WP_005826973.1].
- => RNA transcription in the cytosol. RNA transcription, encoded by (WP_264379161.1 or rpoB [WP_005825717.1]) and WP_022400586.1 and rnc [WP_172679983.1] and QWU49_RS16660 [WP_002561589.1] and QWU49_RS06710 [WP_005825683.1] and (WP_264379161.1 or rpoB [WP_005825717.1]) and WP_005833693.1 and WP_120141216.1.
- (R)-3-hydroxy-cis-dodec-5-enoyl-[acyl-carrier protein] <=> trans-3-cis-5-dodecenoyl-[acyl-carrier protein] + H2O in the cytosol. 3-hydroxyacyl-[acyl-carrier-protein] dehydratase (n-C12:1) (EC 4.2.1.61), encoded by QWU49_RS08700 [WP_005823709.1].
- two linked disacharide pentapeptide and tetrapeptide murein units (uncrosslinked, middle of chain) + H2O <=> D-Alanine + two linked disacharide tetrapeptide murein units (uncrosslinked, middle of chain) in the cytosol. murein D,D-carboxypeptidase (murein5p4p) (periplasm) (EC 3.4.16.4), encoded by dacB [WP_005825265.1].
- UDP-N-acetylmuramoyl-L-alanyl-D-gamma-glutamyl-meso-2,6-diaminopimelate-D-alanine + H2O <=> UDP-N-acetylmuramoyl-L-alanyl-D-gamma-glutamyl-meso-2-6-diaminopimelate + D-Alanine in the cytosol. UDP-N-acetylmuramoyl-L-alanyl-D-gamma-glutamyl-meso-2,6-diaminopimelate-D-alanine L,D-carboxypeptidase, encoded by WP_022402155.1.
- Prenol-45n teichoic acid + 45 ATP + 45 D-Alanine => Prenol-45n teichoic acid-alanine substituted + 45 PPi + 45 AMP + 90 H+ in the cytosol. D-alanine-poly(phosphoribitol) ligase (EC 6.1.1.13), encoded by WP_005834393.1 and WP_057098029.1.
- two disacharide linked murein units, pentapeptide crosslinked tetrapeptide (A2pm->D-ala) (middle of chain) + H2O <=> D-Alanine + two disacharide linked murein units, tetrapeptide corsslinked tetrapeptide (A2pm->D-ala) (middle of chain) in the cytosol. murein D,D-carboxypeptidase (murein5px4p) (periplasm) (EC 3.4.16.4), encoded by dacB [WP_005825265.1].